AGORA2 Streptococcus mutans SA38: Xenobiotics metabolism
Organism: Streptococcus mutans SA38
27 reactions and 17 genes.

1. alcophosphamide:NAD+ oxidoreductase
   Aldophosphamide + H+ + NADH <=> Alcophosphamide + NAD+  (cytosol)
   Genes: SMU103_RS08540 or SMU103_RS06755

2. 2-carboxybenzaldehyde dehydrogenase
   H2O + NAD+ + o-Formylbenzoic acid <=> 2 H+ + NADH + Phthalate  (cytosol)
   Genes: SMU103_RS05655 or WP_002265864.1

3. cis-3-Chloro-2-propene-1-ol:NAD+ oxidoreductase
   cis-3-Chloro-2-propene-1-ol + NAD+ <=> cis-3-Chloroallyl aldehyde + H+ + NADH  (cytosol)
   Genes: SMU103_RS08540 or SMU103_RS06755

4. Cyromazine hydrolase
   Cyclopropylmelamine + H2O + H+ <=> N-Cyclopropylammeline + Ammonium  (cytosol)
   Genes: SMU103_RS06925

5. N-Cyclopropylammeline Hydrolase
   N-Cyclopropylammeline + H2O + H+ <=> N-Cyclopropylammelide + Ammonium  (cytosol)
   Genes: SMU103_RS06925

6. N-Cyclopropylammelide Hydrolase
   N-Cyclopropylammelide + H2O + H+ <=> Cyanuric acid + Cyclopropylamine  (cytosol)
   Genes: SMU103_RS06925

7. Dichloromethane chloride-lyase (chloride-hydrolysing)
   Dichloromethane + H2O <=> 2 Hydrochloric Acid + formaldehyde  (cytosol)
   Genes: WP_002266008.1 or SMU103_RS04535

8. formaldehyde:NAD+ oxidoreductase (mycothiol-formylating)
   formaldehyde + Mycothiol + NAD+ <=> H+ + NADH + S-Formylmycothiol  (cytosol)
   Genes: WP_002265864.1 or SMU103_RS05655

9. 5-deoxy-5-fluorocytidine aminohydrolase
   5-Deoxy-5-fluorocytidine + H2O + H+ <=> 5-Deoxy-5-fluorouridine + Ammonium  (cytosol)
   Genes: SMU103_RS01435

10. N-Formimino-L-aspartate hydroxylase
   N-Formimino-L-aspartate <=> H2O + Imidazolone acetate  (cytosol)
   Genes: SMU103_RS02265

11. 5-fluorouridine monophosphate:diphosphate phospho-alpha-D-ribosyl-transferase
   5-Fluorouracil + H+ + 5-Phospho-alpha-D-ribose 1-diphosphate <=> 5-Fluorouridine monophosphate + Diphosphate  (cytosol)
   Genes: SMU103_RS05200 or WP_002265928.1

12. 2-Hydroxy-cyclohexan-1-one amidohydrolase
   epsilon-Caprolactam + H2O <=> 6-Aminohexanoate  (cytosol)
   Genes: SMU103_RS02265

13. Trichloroethanol:NAD+ Oxidoreductase, EC 1.1.1.1
   Chloral Hydrate + H+ + NADH => Trichloroethanol + H2O + NAD+  (cytosol)
   Genes: SMU103_RS06755 or SMU103_RS08540

14. 4-Hydroxymethylsalicylaldehyde: NAD+ Oxidoreductase
   2-Hydroxy-4-hydroxymethyl-benzaldehyde + H2O + NAD+ <=> 4-Hydroxymethylsalicylate + 2 H+ + NADH  (cytosol)
   Genes: WP_002265864.1 or SMU103_RS05655

15. 1-Hydroxy-2-naphthaldehyde: NAD+ Oxidoreductase
   1-Hydroxy-2-naphthaldehyde + H2O + NAD+ <=> 1-Hydroxy-2-naphthoate + 2 H+ + NADH  (cytosol)
   Genes: WP_002265864.1 or SMU103_RS05655

16. 2-hydroxy-6-oxocyclohexane-1-carbonyl-CoA hydrolase (decyclizing)
   6-Oxo-2-hydroxycyclohexane-1-carboxyl-CoA + H2O <=> 3-Hydroxypimelyl-CoA + H+  (cytosol)
   Genes: WP_002265908.1 or SMU103_RS05325

17. 4-hydroxy-5-phenyltetrahydro-1,3-oxazin-2-one:NAD+ oxidoreductase
   4-Hydroxy-5-phenyltetrahydro-1,3-oxazin-2-one + NAD+ <=> 5-Phenyl-1,3-oxazinane-2,4-dione + H+ + NADH  (cytosol)
   Genes: SMU103_RS06755 or SMU103_RS08540

18. 3-Isopropylbut-3-enoyl-CoA thioesterase
   3-Isopropylbut-3-enoyl-CoA + H2O <=> 3-Isopropylbut-3-enoic acid + CoA + 2 H+  (cytosol)
   Genes: SMU103_RS05325 or WP_002265908.1

19. 2-Ketocyclohexane-1-carboxyl-CoA Hydrolase
   2-Oxocyclohexane-1-carbonyl-CoA + H2O <=> 2 H+ + Pimeloyl-CoA  (cytosol)
   Genes: WP_002265908.1 or SMU103_RS05325

20. ATP:5-methyldeoxycytidine-5-phosphate phosphotransferase
   ATP + Deoxy-5-methylcytidylate <=> 5-Methyldeoxycytidine diphosphate + ADP  (cytosol)
   Genes: pyrH

21. 3-Methylsalicylaldehyde: NAD+ Oxidoreductase
   H2O + 2-Hydroxy-3-methylbenzaldehyde + NAD+ <=> 3-Methylsalicylate + 2 H+ + NADH  (cytosol)
   Genes: SMU103_RS05655 or WP_002265864.1

22. 1-Naphthaldehyde: NAD+ Oxidoreductase
   1-Naphthaldehyde + H2O + NAD+ <=> alpha-Naphthoic acid + 2 H+ + NADH  (cytosol)
   Genes: SMU103_RS05655 or WP_002265864.1

23. 2-Naphthaldehyde: NAD+ Oxidoreductase
   2-Naphthaldehyde + H2O + NAD+ <=> beta-Naphthoic acid + 2 H+ + NADH  (cytosol)
   Genes: WP_002265864.1 or SMU103_RS05655

24. 2-phenyl-1,3-propanediol monocarbamate:NAD+ oxidoreductase
   2-Phenyl-1,3-propanediol monocarbamate + NAD+ <=> 3-Carbamoyl-2-phenylpropionaldehyde + H+ + NADH  (cytosol)
   Genes: SMU103_RS08540 or SMU103_RS06755

25. trans-3-Chloro-2-propene-1-ol:NAD+ oxidoreductase
   NAD+ + trans-3-Chloro-2-propene-1-ol <=> H+ + NADH + trans-3-Chloroallyl aldehyde  (cytosol)
   Genes: SMU103_RS08540 or SMU103_RS06755

26. 6-thioinosine 5-monophosphate:NAD+ oxidoreductase
   6-Thioinosine 5-monophosphate + H2O + NAD+ <=> 6-Thioxanthine 5-monophosphate + H+ + NADH  (cytosol)
   Genes: WP_002262457.1

27. ATP:viomycin O-phosphotransferase
   ATP + Viomycin <=> ADP + H+ + O-Phosphoviomycin  (cytosol)
   Genes: I6L88_RS02015 or SMU103_RS03200